Butanoate metabolism in Slackia equolifaciens
Subsystem of 498718.3 (emmamglass/ProbioticsAndWomensHealth), a genome-scale metabolic model of Slackia equolifaciens. It holds 6 reactions and 6 genes.
The model file names no subsystems; reactions are grouped by the subsystem or pathway that their identifiers have in BiGG, VMH, KEGG or MetaCyc, so a group may be only a fragment of its pathway.
The model names genes by KEGG entries, such as bsca:BBSC_0881. These are probably homologs, not this organism's own genes.

reaction | equation | compartment | EC | gene rule | PMID
rxn02527_c: rxn02527 | Butanal + NADH + H+ <=> n-Butanol + NAD | cytosol | 1.1.1.- | bsca:BBSC_0881 or salq:SYNTR_1647 | -
rxn19673_c: ENZRXN-201-RXN | NADPH + H+ + Butanal <=> NADP + n-Butanol | cytosol | 1.1.1.- | bsca:BBSC_0881 or salq:SYNTR_1647 | -
rxn01236_c: Atp:Butanoate 1-Phosphotransferase | Butyrate + ATP <=> Butanoylphosphate + ADP | cytosol | 2.7.2.7 | ols:Olsu_0527 | -
rxn01686_c: (S,S)-Butane-2,3-diol:NAD+ oxidoreductase | (S,S)-2,3-Butanediol + NAD <=> NADH + H+ + ACTN | cytosol | 1.1.1.76 | elm:ELI_0324 | -
rxn01685_c: Acetoin:NAD+ oxidoreductase | ACTN + NAD <=> DTYL + NADH + H+ | cytosol | 1.1.1.-, 1.1.1.304, 1.1.1.5 | elm:ELI_0324 | -
rxn25216_c: RXN-8889 | 4-Hydroxybutanoate + Acetyl-CoA <=> 4-Hydroxybutyryl-CoA + Acetate | cytosol | 2.8.3.- | arf:AR1Y2_2846 or med:MELS_0437 | -